A KEGG organism pathway
Organism: Rickettsia prowazekii NMRC Madrid E (Prokaryotes > Bacteria > Alphaproteobacteria > Rickettsia)
Genes are placed on KEGG's reference pathway by orthology. The organism may not use every step.

## Reactions
* D-Mannose 6-phosphate <=> D-Mannose 1-phosphate (R01818, EC 5.4.2.8). Catalysed by phosphomannomutase: H374_5590.
* D-Allose 6-phosphate <=> D-Allulose 6-phosphate (R09030, EC 5.3.1.6). Catalysed by ribose 5-phosphate isomerase B: H374_7810.

Name of this pathway: Fructose and mannose metabolism - Rickettsia prowazekii NMRC Madrid E
KEGG pathway rpn00051
Class: Metabolism > Carbohydrate metabolism
